Path2Models BMID000000141110: Citrate cycle (TCA cycle)
Organism: Laribacter hongkongensis (strain HLHK9)
26 reactions and 44 genes.
The model assigns no subsystems; reactions are grouped by the KEGG pathway of their KEGG reaction, so a group may be only a fragment of its pathway. Arrows are two-way because the pipeline did not curate directions.

1. oxalosuccinate carboxy-lyase (2-oxoglutarate-forming), EC 1.1.1.41, 1.1.1.42, 4.1.1.-
   H(+) + oxalatosuccinate(3-) <=> CO(2) + 2-oxoglutarate  (intracellular)
   Genes: LHK_00368 or MetaCyc_GHO5_378_MONOMER

2. R00621, EC 1.2.4.2
   2 H(+) + 2-oxoglutarate + Thiamine diphosphate <=> CO(2) + 3-Carboxy-1-hydroxypropyl-ThPP  (intracellular)
   Genes: LHK_02416 or LHK_00131 or LHK_01492 or LHK_02413 or LHK_02415

3. R03316, EC 1.2.4.2
   [Dihydrolipoyllysine-residue succinyltransferase] S-succinyldihydrolipoyllysine + Thiamine diphosphate <=> 3-Carboxy-1-hydroxypropyl-ThPP + Enzyme N6-(lipoyl)lysine  (intracellular)
   Genes: LHK_02416 or LHK_00131 or LHK_01492 or LHK_02413 or LHK_02415

4. R03270, EC 1.2.4.1
   H(+) + [Dihydrolipoyllysine-residue acetyltransferase] S-acetyldihydrolipoyllysine + Thiamine diphosphate <=> 2-Hydroxyethyl-ThPP + Enzyme N6-(lipoyl)lysine  (intracellular)
   Genes: LHK_00133 or LHK_02270 or LHK_02271 or LHK_00131 or LHK_00132 or LHK_01492 or LHK_02269 or LHK_02413

5. pyruvate:thiamin diphosphate acetaldehydetransferase (decarboxylating), EC 1.2.4.1, 2.2.1.6, 4.1.1.1
   H(+) + H(+) + pyruvate + Thiamine diphosphate <=> CO(2) + 2-Hydroxyethyl-ThPP  (intracellular)
   Genes: LHK_00133 or LHK_02270 or LHK_02271 or LHK_00156 or LHK_00157 or LHK_00131 or LHK_00132 or LHK_01492 or LHK_02269 or LHK_02413 or MetaCyc_GHO5_133_MONOMER or MetaCyc_GHO5_2301_MONOMER

6. pyruvate:ferredoxin 2-oxidoreductase (CoA-acetylating), EC 1.2.7.-, 1.2.7.1
   H(+) + CO(2) + reduced ferredoxin + acetyl-CoA(4-) <=> CoA + oxidized ferredoxin + pyruvate  (intracellular)
   Genes: LHK_00131 or LHK_00132 or LHK_00133 or LHK_01492 or LHK_02269 or LHK_02270 or LHK_02271 or LHK_02413 or LHK_01443 or MetaCyc_GHO5_1473_MONOMER

7. 2-oxoglutarate:ferredoxin oxidoreductase (decarboxylating), EC 1.2.7.3
   2 H(+) + CO(2) + 2 reduced ferredoxin + succinyl-CoA(5-) <=> CoA + 2 oxidized ferredoxin + 2-oxoglutarate  (intracellular)
   Genes: LHK_00131 or LHK_01492 or LHK_02413 or LHK_02415 or LHK_02416

8. Isocitrate:NAD+ oxidoreductase (decarboxylating), EC 1.1.1.286, 1.1.1.41
   NAD(+) + isocitrate(3-) <=> NADH(2-) + CO(2) + 2-oxoglutarate  (intracellular)
   Genes: LHK_00368

9. ATP:oxaloacetate carboxy-lyase (transphosphorylating;phosphoenolpyruvate-forming), EC 4.1.1.49
   CO(2) + ADP + phosphoenolpyruvate <=> ATP + oxaloacetate  (intracellular)
   Genes: LHK_03137

10. acetyl-CoA:oxaloacetate C-acetyltransferase (thioester-hydrolysing), EC 2.3.3.1, 2.3.3.3, 4.1.3.7
   H2O + acetyl-CoA(4-) + oxaloacetate <=> H(+) + CoA + citrate  (intracellular)
   Genes: LHK_02417 or MetaCyc_GHO5_2452_MONOMER

11. citrate hydro-lyase (cis-aconitate-forming), EC 4.2.1.3, 4.2.1.4
   H2O + cis-aconitate(3-) <=> citrate  (intracellular)
   Genes: LHK_02151 or LHK_02153 or LHK_02309 or MetaCyc_GHO5_2339_MONOMER or MetaCyc_GHO5_2181_MONOMER or MetaCyc_GHO5_2183_MONOMER

12. acetyl-CoA:oxaloacetate C-acetyltransferase [(pro-S)-carboxymethyl-forming, ADP-phosphorylating], EC 2.3.3.8, 4.1.3.6
   CoA + citrate + ATP <=> acetyl-CoA(4-) + oxaloacetate + ADP + phosphate  (intracellular)
   Genes: LHK_02417

13. acetyl-CoA:enzyme N6-(dihydrolipoyl)lysine S-acetyltransferase, EC 2.3.1.12
   dihydrolipoylprotein + acetyl-CoA(4-) <=> CoA + [Dihydrolipoyllysine-residue acetyltransferase] S-acetyldihydrolipoyllysine  (intracellular)
   Genes: LHK_00132 or LHK_02269 or LHK_00131 or LHK_00133 or LHK_01492 or LHK_02270 or LHK_02271 or LHK_02413

14. (S)-malate:NAD+ oxidoreductase, EC 1.1.1.299, 1.1.1.37, 1.1.1.38
   H(+) + NADH(2-) + oxaloacetate <=> NAD(+) + (S)-malate  (intracellular)
   Genes: LHK_02423 or MetaCyc_GHO5_743_MONOMER or MetaCyc_GHO5_2458_MONOMER

15. (S)-malate hydro-lyase (fumarate-forming), EC 4.2.1.2
   H2O + fumarate(2-) <=> (S)-malate  (intracellular)
   Genes: LHK_00495 or LHK_02542 or MetaCyc_GHO5_502_MONOMER or MetaCyc_GHO5_2581_MONOMER

16. enzyme N6-(dihydrolipoyl)lysine:NAD+ oxidoreductase, EC 1.8.1.4
   H(+) + NADH(2-) + Enzyme N6-(lipoyl)lysine <=> dihydrolipoylprotein + NAD(+)  (intracellular)
   Genes: LHK_00131 or LHK_01492 or LHK_02413 or LHK_02415 or LHK_02416 or LHK_00132 or LHK_00133 or LHK_02269 or LHK_02270 or LHK_02271

17. succinyl-CoA:enzyme N6-(dihydrolipoyl)lysine S-succinyltransferase, EC 2.3.1.61
   dihydrolipoylprotein + succinyl-CoA(5-) <=> CoA + [Dihydrolipoyllysine-residue succinyltransferase] S-succinyldihydrolipoyllysine  (intracellular)
   Genes: LHK_02415 or LHK_00131 or LHK_01492 or LHK_02413 or LHK_02416

18. GTP:oxaloacetate carboxy-lyase (adding GTP;phosphoenolpyruvate-forming), EC 4.1.1.32
   H(+) + oxaloacetate + GTP <=> CO(2) + GDP(2-) + phosphoenolpyruvate  (intracellular)
   Genes: LHK_03137

19. ITP:oxaloacetate carboxy-lyase (adding ITP; phosphoenolpyruvate-forming), EC 4.1.1.32, 4.1.1.49
   H(+) + CO(2) + phosphoenolpyruvate + IDP <=> ITP(3-) + oxaloacetate  (intracellular)
   Genes: LHK_03137

20. Succinate:CoA ligase (IDP-forming), EC 6.2.1.4
   H(+) + phosphate + IDP + succinyl-CoA(5-) <=> CoA + succinate(2-) + ITP(3-)  (intracellular)
   Genes: LHK_02411 or LHK_02412

21. Succinate:CoA ligase (ADP-forming), EC 6.2.1.4, 6.2.1.5
   ADP + phosphate + succinyl-CoA(5-) <=> CoA + succinate(2-) + ATP  (intracellular)
   Genes: LHK_02411 or LHK_02412

22. Succinate:CoA ligase (GDP-forming), EC 6.2.1.4
   H(+) + CoA + succinate(2-) + GTP <=> GDP(2-) + phosphate + succinyl-CoA(5-)  (intracellular)
   Genes: LHK_02411 or LHK_02412

23. Succinate:ubiquinone oxidoreductase, EC 1.3.5.1
   succinate(2-) + Ubiquinone <=> Ubiquinol + fumarate(2-)  (intracellular)
   Genes: LHK_02340 or LHK_02341 or LHK_02342 or LHK_02418 or LHK_02419 or LHK_02420 or LHK_02421

24. Pyruvate:carbon-dioxide ligase (ADP-forming), EC 6.4.1.1
   pyruvate + ATP + bicarbonate <=> H(+) + oxaloacetate + ADP + phosphate  (intracellular)
   Genes: MetaCyc_GHO5_608_MONOMER

25. Isocitrate:NADP+ oxidoreductase, EC 1.1.1.42
   H(+) + oxalatosuccinate(3-) + NADPH <=> NADP(+) + isocitrate(3-)  (intracellular)
   Genes: LHK_00368

26. isocitrate hydro-lyase (cis-aconitate-forming), EC 4.2.1.3
   H2O + cis-aconitate(3-) <=> isocitrate(3-)  (intracellular)
   Genes: LHK_02151 or LHK_02153 or LHK_02309